Peptidoglycan biosynthesis in Leptospirillum ferriphilum ML-04
Subsystem of KBase model GCF_000299235.1, a genome-scale metabolic model of Leptospirillum ferriphilum ML-04. It holds 7 reactions and 4 genes.
The model file names no subsystems; reactions are grouped by the subsystem or pathway that their identifiers have in BiGG, VMH, KEGG or MetaCyc, so a group may be only a fragment of its pathway.

- H2O + Bactoprenyl diphosphate → Phosphate + 2 H+ + Undecaprenylphosphate in the cytosol. Undecaprenyl-diphosphate phosphohydrolase (EC 3.6.1.27), encoded by LFML04_RS10445. KEGG R05627.
- Undecaprenylphosphate + UDPMurAc(oyl-L-Ala-D-gamma-Glu-L-Lys-D-Ala-D-Ala) ⇌ UMP + MurAc(oyl-L-Ala-D-gamma-Glu-L-Lys-D-Ala-D-Ala)-diphospho- undecaprenol in the cytosol. UDPMurAc(oyl-L-Ala-D-gamma-Glu-L-Lys-D-Ala-D-Ala):undecaprenyl-phosphate phospho-N-acetylmuramoyl-pentapeptide-transferase (EC 2.7.8.13), encoded by LFML04_RS04030. KEGG R05629.
- Undecaprenylphosphate + UDP-N-acetylmuramoyl-L-alanyl-D-glutamyl-6-carboxy-L-lysyl-D-alanyl- D-alanine ⇌ UMP + Undecaprenyl-diphospho-N-acetylmuramoyl-L-alanyl-D-glutamyl-meso-2-6-diaminopimeloyl-D-alanyl-D-alanine in the cytosol. UDP-N-acetylmuramoyl-L-alanyl-gamma-D-glutamyl-meso-2,6-diaminopimeloyl-D-alanyl-D-alanine:undecaprenyl-phosphate phospho-N-acetylmuramoyl-pentapeptide-transferase (EC 2.7.8.13), encoded by LFML04_RS04030. KEGG R05630.
- UDP-N-acetylglucosamine + Undecaprenyl-diphospho-N-acetylmuramoyl-L-alanyl-D-glutamyl-meso-2-6-diaminopimeloyl-D-alanyl-D-alanine ⇌ UDP + Undecaprenyl-diphospho-N-acetylmuramoyl--N-acetylglucosamine-L-ala-D-glu-meso-2-6-diaminopimeloyl-D-ala-D-ala in the cytosol. UDP-N-acetyl-D-glucosamine:undecaprenyl-diphospho-N-acetylmuramoyl-L-alanyl-gamma-D-glutamyl-meso-2,6-diaminopimeloyl-D-alanyl-D-alanine 4-beta-N-acetylglucosaminlytransferase (EC 2.4.1.227), encoded by LFML04_RS12585. KEGG R05032.
- ATP + NH3 + Undecaprenyl-diphospho-N-acetylmuramoyl--N-acetylglucosamine-L-ala-D-glu-meso-2-6-diaminopimeloyl-D-ala-D-ala → ADP + Phosphate + H+ + Undecaprenyl-diphospho-N-acetylmuramoyl-(N-acetylglucosamine)-L-alanyl-D-glutaminyl-meso-2,6-diaminopimeloyl-D-alanyl-D-alanine in the cytosol. Undecaprenyl-diphospho-N-acetylmuramoyl-(N-acetylglucosamine)- (EC 6.3.1.2), encoded by LFML04_RS09235.
- UDP-N-acetylglucosamine + MurAc(oyl-L-Ala-D-gamma-Glu-L-Lys-D-Ala-D-Ala)-diphospho- undecaprenol ⇌ UDP + Undecaprenyl-diphospho-N-acetylmuramoyl-(N-acetylglucosamine)-L-alanyl-gamma-D-glutamyl-L-lysyl-D-alanyl-D-alanine in the cytosol. UDP-N-acetyl-D-glucosamine:N-acetyl-alpha-D-muramyl(oyl-L-Ala-gamma-D-Glu-L-Lys-D-Ala-D-Ala)-diphosphoundecaprenol 4-beta-N-acetylglucosaminlytransferase (EC 2.4.1.227), encoded by LFML04_RS12585. KEGG R05662.
- ATP + NH3 + Undecaprenyl-diphospho-N-acetylmuramoyl-(N-acetylglucosamine)-L-alanyl-gamma-D-glutamyl-L-lysyl-D-alanyl-D-alanine → ADP + Phosphate + H+ + Undecaprenyl-diphospho-N-acetylmuramoyl-(N-acetylglucosamine)-L-alanyl-D-isoglutaminyl-L-lysyl-D-alanyl-D-alanine in the cytosol. Undecaprenyl-diphospho-N-acetylmuramoyl-(N-acetylglucosamine)-L-alanyl-gamma-D-glutamyl-L-lysyl-D-alanyl-D-alanine:ammonia ligase (ADP-forming) (EC 6.3.5.-), encoded by LFML04_RS09235. KEGG R05030.